A KEGG organism pathway
Organism: Streptomyces sp. JL1001 (Prokaryotes > Bacteria > Actinomycetota > Streptomyces)
The steps and any description are KEGG's general ones. This genome's genes are matched to them by orthology.
Only part of this genome's gene assignments is listed here.

Genes
- R1Y80_16105: glutamate decarboxylase [K01580; EC 4.1.1.15]
- secE (R1Y80_22550): preprotein translocase subunit SecE [K03073]
- secG (R1Y80_07305): preprotein translocase subunit SecG [K03075]
- secY (R1Y80_22770): preprotein translocase subunit SecY [K03076]
- ftsY (R1Y80_27575): fused signal recognition particle receptor [K03110]
- yajC (R1Y80_05135): preprotein translocase subunit YajC [K03210]

The pathway described above: Quorum sensing - Streptomyces sp. JL1001
KEGG pathway stpj02024
Class: Cellular Processes > Cellular community - prokaryotes
